One subsystem of A. oryzae genome-scale model (opencobra/cobratoolbox), a genome-scale metabolic model of an organism or community that the file does not name: 5 reactions and 3 genes.

1. Spontaneous conversion
   D-glucose_C6H12O6 <-> 0.66667 beta-D-glucose_C6H12O6 + 0.33333 alpha-D-glucose_C6H12O6  (extracellular)

2. Spontaneous conversion
   D-glucose_C6H12O6 <-> 0.66667 beta-D-glucose_C6H12O6 + 0.33333 alpha-D-glucose_C6H12O6  (cytosol)

3. Aldose 1-epimerase, EC 5.1.3.3
   alpha-D-glucose_C6H12O6 <-> beta-D-glucose_C6H12O6  (cytosol)
   Genes: AO090020000042

4. Aldose 1-epimerase, EC 5.1.3.3
   alpha-D-glucose_C6H12O6 <-> beta-D-glucose_C6H12O6  (cytosol)
   Genes: AO090012000809

5. Aldose 1-epimerase, EC 5.1.3.3
   alpha-D-glucose_C6H12O6 <-> beta-D-glucose_C6H12O6  (cytosol)
   Genes: AO090023000671

Genes: AO090020000042, AO090012000809, AO090023000671

Subsystem: Glucose conversion